One subsystem of FNEB7-bin-1_model_KBase_model (celawson87/reverseEcology), a genome-scale metabolic model of an organism or community that the file does not name: 20 reactions and 25 genes.
The model file names no subsystems; reactions are grouped by the subsystem or pathway that their identifiers have in BiGG, VMH, KEGG or MetaCyc, so a group may be only a fragment of its pathway.

- ATP + L-Aspartate ⇌ ADP + 4-Phospho-L-aspartate in the cytosol_0. ATP:L-aspartate 4-phosphotransferase (EC 2.7.2.4), encoded by ((FNEB7-bin-1.genome.CDS.2116)) or ((FNEB7-bin-1.genome.CDS.2465)).
- NADPH + H+ + 4-Phospho-L-aspartate → NADP + Phosphate + L-Aspartate4-semialdehyde in the cytosol_0. L-Aspartate-4-semialdehyde:NADP+ oxidoreductase (phosphorylating) (EC 1.2.1.11), encoded by ((FNEB7-bin-1.genome.CDS.2115)) or ((FNEB7-bin-1.genome.CDS.2115)).
- NAD + L-Homoserine ⇌ NADH + H+ + L-Aspartate4-semialdehyde in the cytosol_0. L-Homoserine:NAD+ oxidoreductase (EC 1.1.1.3), encoded by ((FNEB7-bin-1.genome.CDS.2734)) or ((FNEB7-bin-1.genome.CDS.2734)).
- NADP + L-Homoserine ⇌ NADPH + H+ + L-Aspartate4-semialdehyde in the cytosol_0. L-Homoserine:NADP+ oxidoreductase (EC 1.1.1.3), encoded by ((FNEB7-bin-1.genome.CDS.2734)) or ((FNEB7-bin-1.genome.CDS.2734)).
- ATP + L-Homoserine ⇌ ADP + H+ + O-Phospho-L-homoserine in the cytosol_0. ATP:L-homoserine O-phosphotransferase (EC 2.7.1.39), encoded by FNEB7-bin-1.genome.CDS.2732.
- H2O + O-Phospho-L-homoserine → Phosphate + L-Threonine in the cytosol_0. O phospho L homoserine phosphate lyase adding waterL threonine forming (EC 4.2.3.1, 4.2.99.2), encoded by FNEB7-bin-1.genome.CDS.2733.
- NAD + L-Threonine ⇌ NADH + H+ + L-2-Amino-acetoacetate in the cytosol_0. L-Threonine:NAD+ oxidoreductase (EC 1.1.1.103), encoded by ((FNEB7-bin-1.genome.CDS.2480)) or ((FNEB7-bin-1.genome.CDS.2480)).
- Acetyl-CoA + Glycine ⇌ CoA + L-2-Amino-acetoacetate in the cytosol_0. Acetyl CoA glycine C acetyltransferase (EC 2.3.1.29), encoded by FNEB7-bin-1.genome.CDS.2479.
- L-Threonine ⇌ Glycine + Acetaldehyde in the cytosol_0. L threonine acetaldehyde lyase glycine forming (EC 4.1.2.5), encoded by FNEB7-bin-1.genome.CDS.2855.
- H2O + Glycine + 5-10-Methylenetetrahydrofolate ⇌ L-Serine + Tetrahydrofolate in the cytosol_0. 5,10-Methylenetetrahydrofolate:glycine hydroxymethyltransferase (EC 2.1.2.1), encoded by FNEB7-bin-1.genome.CDS.1621.
- L-Serine + Indoleglycerol phosphate → H2O + L-Tryptophan + Glyceraldehyde3-phosphate in the cytosol_0. L serine hydro lyase adding 1 C indol 3 ylglycerol 3 phosphate L tryptophan and glyceraldehyde 3 phosphate forming (EC 4.2.1.20), encoded by (FNEB7-bin-1.genome.CDS.2413) and (FNEB7-bin-1.genome.CDS.2412).
- Tetrahydrofolate + S-Aminomethyldihydrolipoylprotein → NH3 + 5-10-Methylenetetrahydrofolate + Dihydrolipolprotein in the cytosol_0. S aminomethyldihydrolipoylprotein 6S tetrahydrofolate aminomethyltransferase ammonia forming (EC 2.1.2.10), encoded by ((FNEB7-bin-1.genome.CDS.1842) and (FNEB7-bin-1.genome.CDS.1962)) or ((FNEB7-bin-1.genome.CDS.2227)).
- NAD + Dihydrolipolprotein ⇌ NADH + H+ + Lipoylprotein in the cytosol_0. dihydrolipoylprotein:NAD+ oxidoreductase (EC 1.8.1.4), encoded by ((FNEB7-bin-1.genome.CDS.1962) and (FNEB7-bin-1.genome.CDS.1957)) or ((FNEB7-bin-1.genome.CDS.1962)).
- Glycine + H+ + Lipoylprotein → CO2 + S-Aminomethyldihydrolipoylprotein in the cytosol_0. glycine lipoylprotein oxidoreductase decarboxylating and acceptor aminomethylating (EC 1.4.4.2), encoded by FNEB7-bin-1.genome.CDS.1957.
- Glycine + L-Arginine ⇌ Ornithine + Glycocyamine in the cytosol_0. L-Arginine:glycine amidinotransferase (EC 2.1.4.1), encoded by FNEB7-bin-1.genome.CDS.2443.
- H2O + phosphoserine → Phosphate + L-Serine in the cytosol_0. O phospho L serine phosphohydrolase (EC 3.1.3.3), encoded by FNEB7-bin-1.genome.CDS.2058 or FNEB7-bin-1.genome.CDS.1932.
- NADP + Choline ⇌ NADPH + H+ + Betaine aldehyde in the cytosol_0. rxn12191 (EC 1.1.1.-, 1.1.1.1), encoded by FNEB7-bin-1.genome.CDS.1937 or FNEB7-bin-1.genome.CDS.2520.
- NAD + Choline ⇌ NADH + H+ + Betaine aldehyde in the cytosol_0. choline dehydrogenase (EC 1.1.1.1), encoded by FNEB7-bin-1.genome.CDS.1937 or FNEB7-bin-1.genome.CDS.2520.
- NAD + 3-Phosphoglycerate ⇌ NADH + H+ + 3-Phosphonooxypyruvate in the cytosol_0. 3-Phospho-D-glycerate:NAD+ 2-oxidoreductase (EC 1.1.1.95), encoded by FNEB7-bin-1.genome.CDS.2012 or FNEB7-bin-1.genome.CDS.2342 or FNEB7-bin-1.genome.CDS.1669.
- 2-Oxoglutarate + phosphoserine ⇌ L-Glutamate + 3-Phosphonooxypyruvate in the cytosol_0. 3-Phosphoserine:2-oxoglutarate aminotransferase (EC 2.6.1.52), encoded by FNEB7-bin-1.genome.CDS.2376.

Subsystem: Glycine, serine and threonine metabolism